Model Exported from COBRA Toolbox (emilpaulitz/PCM): MetaCyc:NAD salvage (plants)
Organism: Arabidopsis thaliana
5 reactions and 36 genes.

- H2O, water + Nicotinamide adenine dinucleotide -> Adenosine 5-monophosphate + 2 H+, proton + Nicotinamide D-ribonucleotide in the chloroplast. NAD+ phosphohydrolase (EC 3.6.1.22, 3.6.1.9), encoded by NUDX19 [At5g20070]. Rhea 11800, 11801; KEGG R00103; MetaNetX MNXR145755. Imported from aragem model, gpr from Uniprot
- H2O, water + H+, proton + Nicotinamide -> Ammonia + Nicotinate in the chloroplast. nicotinamide amidohydrolase (EC 3.5.1.19), encoded by GRMZM2G022192_T01.CDS or GRMZM5G819320_T01.CDS or GRMZM2G022192_T03.CDS or GRMZM5G819320_T02.CDS or GRMZM2G022192_T02.CDS or GRMZM2G443495_T02.CDS or GRMZM2G053466_T07.CDS or GRMZM2G169087_T01.CDS or GRMZM2G117614_T01.CDS or GRMZM2G053466_T08.CDS or GRMZM2G117614_T04.CDS or GRMZM2G111309_T01.CDS or GRMZM2G053466_T04.CDS or GRMZM2G443495_T04.CDS or GRMZM2G443495_T05.CDS or GRMZM2G159542_T02.CDS or GRMZM2G117614_T03.CDS or GRMZM2G443495_T01.CDS or GRMZM2G053466_T03.CDS or GRMZM2G159542_T01.CDS or GRMZM2G053466_T01.CDS or GRMZM2G053466_T02.CDS or GRMZM2G103825_T01.CDS or GRMZM2G023023_T01.CDS or GRMZM2G053466_T06.CDS or GRMZM2G443495_T03.CDS or GRMZM2G117614_T02.CDS or GRMZM2G053466_T05.CDS. Rhea 14545, 14546; KEGG R01268; MetaNetX MNXR101977. Evidence and GPR from Uniprot or BRENDA
- H2O, water + Adenosine 5-triphosphate + 5-Phosphoribosyl 1-pyrophosphate + Nicotinate -> Adenosine 5-diphosphate + Orthophosphate + Diphosphate, Pyrophosphate + H+, proton + Nicotinic acid ribonucleotide in the chloroplast. 5-phospho-alpha-D-ribose 1-diphosphate:nicotinate ligase (ADP, diphosphate-forming) (EC 6.3.4.21), encoded by Potri.007G045400 or Potri.005G139800. Rhea 36163, 36164; KEGG R01724; MetaNetX MNXR188489. Evidence and GPR from Uniprot or BRENDA
- Adenosine 5-triphosphate + H+, proton + Nicotinic acid ribonucleotide -> Diphosphate, Pyrophosphate + Deamino-NAD+ in the chloroplast. ATP:nicotinamide-nucleotide adenylyltransferase (EC 2.7.7.1, 2.7.7.18), encoded by Potri.005G032300 or Potri.013G021900 or Potri.T047200. Rhea 22860, 22861; KEGG R03005; MetaNetX MNXR188513. Evidence and GPR from Uniprot or BRENDA
- H2O, water + Adenosine 5-triphosphate + Glutamine + Deamino-NAD+ -> Nicotinamide adenine dinucleotide + Diphosphate, Pyrophosphate + Adenosine 5-monophosphate + Glutamate + H+, proton in the chloroplast. deamido-NAD+:L-glutamine amido-ligase (AMP-forming) (EC 6.3.5.1), encoded by Potri.003G143700 or Potri.001G087400. Rhea 24384, 24385; KEGG R00257; MetaNetX MNXR190938. Evidence and GPR from Uniprot or BRENDA

Genes: NUDX19, GRMZM2G022192_T01.CDS, GRMZM5G819320_T01.CDS, GRMZM2G022192_T03.CDS, GRMZM5G819320_T02.CDS, GRMZM2G022192_T02.CDS, GRMZM2G443495_T02.CDS, GRMZM2G053466_T07.CDS, GRMZM2G169087_T01.CDS, GRMZM2G117614_T01.CDS, GRMZM2G053466_T08.CDS, GRMZM2G117614_T04.CDS, GRMZM2G111309_T01.CDS, GRMZM2G053466_T04.CDS, GRMZM2G443495_T04.CDS, GRMZM2G443495_T05.CDS, GRMZM2G159542_T02.CDS, GRMZM2G117614_T03.CDS, GRMZM2G443495_T01.CDS, GRMZM2G053466_T03.CDS, GRMZM2G159542_T01.CDS, GRMZM2G053466_T01.CDS, GRMZM2G053466_T02.CDS, GRMZM2G103825_T01.CDS, GRMZM2G023023_T01.CDS, GRMZM2G053466_T06.CDS, GRMZM2G443495_T03.CDS, GRMZM2G117614_T02.CDS, GRMZM2G053466_T05.CDS, Potri.003G143700, Potri.001G087400, Potri.007G045400, Potri.005G139800, Potri.005G032300, Potri.013G021900, Potri.T047200